all_models_refined (auz107/DS_Lab): Lysine metabolism
Organism: Cryptosporidium hominis
5 reactions.
The model file names no subsystems; reactions are grouped by the subsystem or pathway that their identifiers have in BiGG, VMH, KEGG or MetaCyc, so a group may be only a fragment of its pathway.

reaction | equation | compartment | EC | gene rule | PMID
R_AASAD3: L-aminoadipate-semialdehyde dehydrogenase (NADH) | H2O + NAD+ + L 2 Aminoadipate 6 semialdehyde C6H11NO3 => 2 H+ + NADH + L 2 Aminoadipate C6H10NO4 | cytosol | 1.2.1.31 | - | -
R_GHMT3: Glycine hydroxymethyltransferase | H+ + 3-Hydroxy-N6,N6,N6-trimethyl-L-lysine => Glycine + 4-Trimethylammoniobutanal | cytosol | 4.1.2.- | - | -
R_LYSMTF1n: Histone-lysine N-methyltransferase, nuclear | S-Adenosyl-L-methionine + Peptidyl-L-lysine => S-Adenosyl-L-homocysteine + Histone N6-methyl-L-lysine | nucleus | - | - | -
R_LYSMTF2n: Histone-lysine N-methyltransferase, nuclear | S-Adenosyl-L-methionine + Histone N6-methyl-L-lysine => S-Adenosyl-L-homocysteine + Protein N6,N6-dimethyl-L-lysine | nucleus | - | - | -
R_LYSMTF3n: Histone-lysine N-methyltransferase, nuclear | S-Adenosyl-L-methionine + Protein N6,N6-dimethyl-L-lysine => S-Adenosyl-L-homocysteine + Protein N6,N6,N6-trimethyl-L-lysine | nucleus | 2.1.1.60 | - | -